Pyrimidine synthesis in Helicobacter pylori HP250ASii
Subsystem of AGORA2 Helicobacter pylori HP250ASii, a genome-scale metabolic model of Helicobacter pylori HP250ASii, version 2.01. It holds 9 reactions and 11 genes.
Reactions are grouped by the subsystem they have in other AGORA2 strains.

reaction | equation | compartment | EC | gene rule | PMID
CBPS: Carbamoyl-Phosphate Synthase (Glutamine-Hydrolysing) | 2 ATP + L-glutamine + H2O + Bicarbonate → 2 ADP + Carbamoyl phosphate + L-glutamate + 2 H+ + phosphate | cytoplasm | 6.3.5.5 | 1159070.3.1553_1.peg or 1159070.3.631_4.peg | -
ASPCT: aspartate carbamoyltransferase | L-aspartate + Carbamoyl phosphate → N-Carbamoyl-L-aspartate + H+ + phosphate | cytoplasm | 2.1.3.2 | 1159070.3.768_5.peg | -
DHORTS: Dihydroorotase | (S)-dihydroorotate + H2O ⇌ N-Carbamoyl-L-aspartate + H+ | cytoplasm | 3.5.2.3 | 1159070.3.992_6.peg | -
CTPS2: CTP Synthase (Glutamine) | ATP + L-glutamine + H2O + UTP → ADP + CTP + L-glutamate + 2 H+ + phosphate | cytoplasm | 6.3.4.2 | 1159070.3.789_19.peg | -
DHORD2: dihydoorotic acid dehydrogenase (quinone8) | (S)-dihydroorotate + Ubiquinone-8 → Orotate + Ubiquinol-8 | cytoplasm | 1.3.5.2 | 1159070.3.696_7.peg | -
OROTPT: Orotidine-5-phosphate pyrophosphate phosphoribosyltransferase | Orotate + 5-Phospho-alpha-D-ribose 1-diphosphate → Orotidine 5-phosphate + Diphosphate | cytoplasm | 2.4.2.10 | 1159070.3.536_13.peg | -
OMPDC: Orotidine-5-Phosphate Decarboxylase | H+ + Orotidine 5-phosphate → CO2 + UMP | cytoplasm | 4.1.1.23 | 1159070.3.110_14.peg | -
DHORD5: dihydroorotic acid (menaquinone-8) | (S)-dihydroorotate + Menaquinone 8 → Menaquinol 8 + Orotate | cytoplasm | 1.3.5.2 | 1159070.3.696_7.peg | -
YUMPS: yUMP synthetase | alpha-D-Ribose 5-phosphate + uracil ⇌ H2O + Pseudouridine 5-phosphate | cytoplasm | 4.2.1.70 | (unknown gene and HMPREF1442_RS07855) or (HMPREF1442_RS05960 and unknown gene and HMPREF1442_RS08535 and unknown genes | -